Edwardsiella_ictaluri_Metacyc (JunGeng/Microbiota-D3): methylerythritol phosphate pathway II
Organism: Edwardsiella ictaluri
7 reactions and 7 genes.

- (E)-4-hydroxy-3-methylbut-2-en-1-yl diphosphate + 2 H+ + 2 Reduced-ferredoxins => isopentenyl diphosphate + 2 Oxidized-ferredoxins + H2O in the system. isopentenyl-diphosphate:NAD(P)+ oxidoreductase (EC 1.17.7.4), encoded by ispH [WP_015870097.1].
- (E)-4-hydroxy-3-methylbut-2-en-1-yl diphosphate + 2 H+ + 2 Reduced-ferredoxins => dimethylallyl diphosphate + 2 Oxidized-ferredoxins + H2O in the system. dimethylallyl-diphosphate:NAD(P)+ oxidoreductase (EC 1.17.7.4), encoded by ispH [WP_015870097.1].
- D-glyceraldehyde 3-phosphate + H+ + pyruvate => CO2 + 1-deoxy-D-xylulose 5-phosphate in the system. 1-deoxy-D-xylulose-5-phosphate synthase;1-deoxy-D-xylulose 5-phosphate synthase;1-deoxyxylulose-5-phosphate synthase (EC 2.2.1.7), encoded by dxs [WP_015870454.1] or DB741_RS06280 [WP_015870722.1].
- 2-C-methyl-D-erythritol 4-phosphate + NADP+ <=> 1-deoxy-D-xylulose 5-phosphate + NADPH + H+ in the system. 1-deoxy-D-xylulose 5-phosphate reductoisomerase;1-deoxy-D-ribulose 5-phosphate reductoisomerase (EC 1.1.1.267), encoded by ispC [WP_015870250.1].
- 2-C-methyl-D-erythritol 4-phosphate + CTP + H+ => 4-(cytidine 5'-diphospho)-2-C-methyl-D-erythritol + diphosphate in the system. 2-C-methyl-D-erythritol 4-phosphate cytidylyltransferase;4-diphosphocytidyl-2C-methyl-D-erythritol synthase (EC 2.7.7.60), encoded by ispD [WP_015872479.1].
- 4-(cytidine 5'-diphospho)-2-C-methyl-D-erythritol + ATP => 2-phospho-4-(cytidine 5'-diphospho)-2-C-methyl-D-erythritol + ADP + H+ in the system. 4-(cytidine 5'-diphospho)-2-C-methyl-D-erythritol kinase;4-diphosphocytidyl-2-C-methyl-D-erythritol kinase (EC 2.7.1.148), encoded by ispE [WP_015870905.1].
- 2-phospho-4-(cytidine 5'-diphospho)-2-C-methyl-D-erythritol => 2-C-methyl-D-erythritol-2,4-cyclodiphosphate + CMP in the system. 2-C-methyl-D-erythritol 2,4-cyclodiphosphate synthase;2C-methyl-D-erythritol 2,4-cyclodiphosphate synthase (EC 4.6.1.12), encoded by ispF [WP_015872478.1].

Genes: ispH, ispF, dxs, DB741_RS06280, ispC, ispD, ispE